GEM-iWP2 (zhanglab/GEM-iWP2): "Alternate Carbon Metabolism"
Organism: an organism or community that the file does not name
69 reactions and 62 genes.

reaction | equation | compartment | EC | gene rule | PMID
arabinose-5-phosphate isomerase | D-Ribulose 5-phosphate <=> D-Arabinose 5-phosphate | cytosol | 5.3.1.13 | sps_RS25600 | -
acetate-CoA ligase (ADP-forming) | ATP + CoA + Propionate => ADP + Phosphate + Propanoyl-CoA | cytosol | 6.2.1.17 | sps_RS02570 and sps_RS10210 | -
2-methylcitrate synthase | H2O + Oxaloacetate + Propanoyl-CoA => 2-Hydroxybutane-1,2,3-tricarboxylate + CoA + H+ | cytosol | 2.3.3.5 | sps_RS09955 | -
2-methylcitrate dehydratase | 2-Hydroxybutane-1,2,3-tricarboxylate => cis-2-Methylaconitate + H2O | cytosol | 4.2.1.3 | sps_RS09950 | -
2-methylisocitrate hydratase | cis-2-Methylaconitate + H2O => Methylisocitrate | cytosol | 4.2.1.99 | sps_RS26425 | -
methylisocitrate lyase | Methylisocitrate <=> Pyruvate + Succinate | cytosol | 4.1.3.30 | sps_RS09960 | -
2-aminoethylphosphonate---pyruvate transaminase | 2-Aminoethylphosphonate + H+ + Pyruvate <=> L-Alanine + Phosphonoacetaldehyde | cytosol | - | sps_RS20360 | -
serine-pyruvate aminotransferase, | Pyruvate + L-Serine => L-Alanine + Hydroxypyruvate | cytosol | 2.6.1.51 | sps_RS15405 | -
Hydroxypyruvate reductase | H+ + Hydroxypyruvate + NADH <=> (R)-Glycerate + NAD+ | cytosol | 1.1.1.26 | sps_RS22825 | -
glycerate kinase | ATP + (R)-Glycerate => D-Glycerate 2-phosphate + ADP + H+ | cytosol | 2.7.1.31 | sps_RS09490 | -
2-hydroxy-3-oxopropionate reductase (NAD) | (R)-Glycerate + NAD+ <=> 2-Hydroxy-3-oxopropanoate + H+ + NADH | cytosol | 1.1.1.60 | sps_RS06690 | -
Hydroxypyruvate reductase | H+ + Hydroxypyruvate + NADPH <=> (R)-Glycerate + NADP+ | cytosol | 1.1.1.26 | sps_RS22825 | -
Succinyl-CoA:butyrate-CoA transferase | Butyrate + Succinyl-CoA <=> Butanoyl-CoA + Succinate | cytosol | 2.8.3.5 | sps_RS10265 and sps_RS10260 | -
N-acetylglucosamine kinase | N-Acetyl-D-glucosamine + ATP => N-Acetyl-D-glucosamine 6-phosphate + ADP + H+ | cytosol | 2.7.1.59 | sps_RS11615 | -
N-acetylglucosamine-6-phosphate deacetylase | N-Acetyl-D-glucosamine 6-phosphate + H2O => Acetate + D-Glucosamine 6-phosphate | cytosol | 3.5.1.25 | sps_RS11610 | -
glucosamine-6-phosphate deaminase | D-Glucosamine 6-phosphate + H2O => D-Fructose 6-phosphate + Ammonium | cytosol | 2.6.1.16 | sps_RS24130 | -
alcohol dehydrogenase (ethanol: NAD) | Ethanol + NAD+ <=> Acetaldehyde + H+ + NADH | cytosol | 1.2.1.10 | sps_RS03765 | -
aldehyde dehydrogenase (acetaldehyde, NAD) | Acetaldehyde + H2O + NAD+ => Acetate + 2 H+ + NADH | cytosol | 1.2.1.3 | sps_RS01610 | -
Amylomaltase (maltotriose) | Maltose + Maltotriose => D-Glucose + Maltotetraose | cytosol | 2.4.1.25 | sps_RS11355 | -
1,4-alpha-glucan branching enzyme | ATP + 4 D-Glucose => ADP + glycogen + H+ + 2 H2O + Phosphate | cytosol | 2.4.1.18 | sps_RS11350 | -
glucan 1,4-alpha-glucosidase | glycogen + 3 H2O => 4 D-Glucose | cytosol | 3.2.1.3 | sps_RS03490 | -
Amylomaltase (maltotetraose) | Maltose + Maltotetraose => D-Glucose + Maltopentaose | cytosol | 2.4.1.25 | sps_RS11355 | -
Amylomaltase (maltopentaose) | Maltose + Maltopentaose => D-Glucose + Maltohexaose | cytosol | 2.4.1.25 | sps_RS11355 | -
Amylomaltase (maltohexaose) | Maltose + Maltohexaose => D-Glucose + Maltoheptaose | cytosol | 2.4.1.25 | sps_RS11355 | -
chitinase | chitin + H2O => 2 Chitobiose | extracellular space | 3.2.1.14 | sps_RS12690 | -
DNA Hydrolase | DNA + 6 H2O <=> 2 dAMP + 2 dCMP + 2 dGMP + 2 dTMP + 6 H+ | extracellular space | - | sps_RS07515 or sps_RS14030 | -
Deoxyribokinase | ATP + Deoxyribose => 2-Deoxy-D-ribose 5-phosphate + ADP + H+ | cytosol | 2.7.1.15 | sps_RS13530 | -
deoxyribose-phosphate aldolase | 2-Deoxy-D-ribose 5-phosphate => Acetaldehyde + Glyceraldehyde 3-phosphate | cytosol | 4.1.2.4 | sps_RS20880 | -
phosphopentomutase (deoxyribose) | 2-Deoxy-D-ribose 1-phosphate <=> 2-Deoxy-D-ribose 5-phosphate | cytosol | 5.4.2.7 | sps_RS20870 | -
Fatty acid oxidation (dodecanoate:ubiquinone) and swp_0034 and swp_0035) | ATP [cytosol] + 6 CoA [cytosol] + Dodecanoic acid (neutral) [periplasm] + 5 H2O [cytosol] + 5 NAD+ [cytosol] + 5 Ubiquinone-8 [cytosol] => 6 Acetyl-CoA [cytosol] + AMP [cytosol] + 6 H+ [cytosol] + 5 NADH [cytosol] + Diphosphate [cytosol] + 5 Ubiquinol-8 [cytosol] | several | 6.2.1.3 | (sps_RS00300 and sps_RS00295 and sps_RS23935 and sps_RS05895) or (sps_RS00300 and sps_RS00295 and sps_RS05895 and sps_RS06355) | -
Fatty acid oxidation (tetradecanoate:ubiquinone) and swp_0034 and swp_0035) | ATP [cytosol] + 7 CoA [cytosol] + 6 H2O [cytosol] + 6 NAD+ [cytosol] + tetradecanoate (C14:0) (neutral) [periplasm] + 6 Ubiquinone-8 [cytosol] => 7 Acetyl-CoA [cytosol] + AMP [cytosol] + 7 H+ [cytosol] + 6 NADH [cytosol] + Diphosphate [cytosol] + 6 Ubiquinol-8 [cytosol] | several | 6.2.1.3 | (sps_RS00300 and sps_RS00295 and sps_RS23935 and sps_RS05895) or (sps_RS00300 and sps_RS00295 and sps_RS05895 and sps_RS06355) | -
Fatty acid oxidation (hexadecanoate:ubiquinone) and swp_0034 and swp_0035) | ATP [cytosol] + 8 CoA [cytosol] + 7 H2O [cytosol] + hexadecanoate (n-C16:0) (neutral) [periplasm] + 7 NAD+ [cytosol] + 7 Ubiquinone-8 [cytosol] => 8 Acetyl-CoA [cytosol] + AMP [cytosol] + 8 H+ [cytosol] + 7 NADH [cytosol] + Diphosphate [cytosol] + 7 Ubiquinol-8 [cytosol] | several | 6.2.1.3 | (sps_RS00300 and sps_RS00295 and sps_RS23935 and sps_RS05895) or (sps_RS00300 and sps_RS00295 and sps_RS05895 and sps_RS06355) | -
Fatty acid oxidation (octadecanoate:ubiquinone) and swp_0034 and swp_0035) | ATP [cytosol] + 9 CoA [cytosol] + 8 H2O [cytosol] + 8 NAD+ [cytosol] + octadecanoate (n-C18:0) neutral [periplasm] + 8 Ubiquinone-8 [cytosol] => 9 Acetyl-CoA [cytosol] + AMP [cytosol] + 9 H+ [cytosol] + 8 NADH [cytosol] + Diphosphate [cytosol] + 8 Ubiquinol-8 [cytosol] | several | 6.2.1.3 | (sps_RS00300 and sps_RS00295 and sps_RS23935 and sps_RS05895) or (sps_RS00300 and sps_RS00295 and sps_RS05895 and sps_RS06355) | -
beta-fructofuranosidase | H2O + Sucrose 6'-phosphate => D-Fructose + D-Glucose 6-phosphate | cytosol | 3.2.1.26 | Gap | -
fructokinase | ATP + D-Fructose => ADP + D-Fructose 6-phosphate + H+ | cytosol | - | sps_RS18105 | -
Sucrose phosphorylase | Phosphate + Sucrose <=> D-Fructose + D-Glucose 1-phosphate | cytosol | - | Gap | -
UTP-glucose-1-phosphate uridylyltransferase | D-Glucose 1-phosphate + H+ + UTP <=> Diphosphate + UDPglucose | cytosol | 2.7.7.9 | sps_RS18075 | -
UDPglucose 4-epimerase | UDPglucose <=> UDPgalactose | cytosol | 5.1.3.2 | sps_RS18080 | -
UDP-glucose-hexose-1-phosphate uridylyltransferase | alpha-D-Galactose 1-phosphate + UDPglucose => D-Glucose 1-phosphate + UDPgalactose | cytosol | 2.7.7.12 | sps_RS03510 | -
phosphoglucomutase | D-Glucose 1-phosphate <=> D-Glucose 6-phosphate | cytosol | 5.4.2.2 | sps_RS03845 | -
5,6-dimethylbenzimidazole synthase | flavin mononucleotide reduced + O2 => Dialuric Acid + 5,6-Dimethylbenzimidazole + D-Erythrose 4-phosphate | cytosol | 1.13.11.79 | sps_RS01325 | -
Beta-galactosidase | Galactan + H2O => 2 D-Galactose | periplasm | 3.2.1.23 | sps_RS14390 | -
galactokinase | ATP + D-Galactose <=> ADP + alpha-D-Galactose 1-phosphate + H+ | cytosol | 2.7.1.6 | sps_RS14400 | -
galactose-1-phosphate uridylyltransferase | alpha-D-Galactose 1-phosphate + H+ + UTP => Diphosphate + UDPgalactose | cytosol | 2.7.7.12 | sps_RS03510 | -
glycerol kinase | ATP + Glycerol => ADP + sn-Glycerol 3-phosphate + H+ | cytosol | 2.7.1.30 | sps_RS16190 | -
glycerol-3-phosphate dehydrogenase (NADP) | sn-Glycerol 3-phosphate + NADP+ <=> Dihydroxyacetone phosphate + H+ + NADPH | cytosol | 1.1.1.94 | sps_RS27670 | -
Hexosaminidase | Chitobiose + H2O => 2 N-Acetyl-D-glucosamine | periplasm | 3.2.1.52 | sps_RS08120 or sps_RS11620 | -
Dipeptide hydrolase | glutamyl-L-aspartic acid + H2O <=> L-Aspartate + L-Glutamate | cytosol | 3.4.11.18 | sps_RS09500 or sps_RS10485 | -
methionyl aminopeptidase | glycyl-L-aspartic acid + H2O <=> L-Aspartate + Glycine | cytosol | 3.4.11.18 | sps_RS09500 or sps_RS10485 | -
methionyl aminopeptidase | glycyl-L-glutamic acid + H2O <=> L-Glutamate + Glycine | cytosol | 3.4.11.18 | sps_RS09500 or sps_RS10485 | -
Alpha-Amylase (maltotetraose) | H2O + Maltotetraose => 2 Maltose | periplasm | 3.2.1.1 | sps_RS03475 | -
maltase (periplasmic), Alpha glucosidase | H2O + Maltose => 2 D-Glucose | periplasm | 3.2.1.20 | sps_RS03315 | -
glucoamylase (maltoheptaose) | H2O + Maltoheptaose => D-Glucose + Maltohexaose | extracellular space | 3.2.1.3 | sps_RS03280 | -
glucoamylase (maltohexaose) | H2O + Maltohexaose => D-Glucose + Maltopentaose | extracellular space | 3.2.1.3 | sps_RS03280 | -
glucoamylase (maltopentaose) | H2O + Maltopentaose => D-Glucose + Maltotetraose | extracellular space | 3.2.1.3 | sps_RS03280 | -
glucoamylase (maltotetraose) | H2O + Maltotetraose => D-Glucose + Maltotriose | extracellular space | 3.2.1.3 | sps_RS03280 | -
glucoamylase (maltotriose) | H2O + Maltotriose => D-Glucose + Maltose | extracellular space | 3.2.1.3 | sps_RS03280 | -
maltase | H2O + Maltose => 2 D-Glucose | cytosol | 3.2.1.3 | sps_RS03490 | -
2-Oxobutanoate formate lyase | 2-Oxobutanoate + CoA => Formate + Propanoyl-CoA | cytosol | 1.97.1.4 | sps_RS17575 and sps_RS17580 | -
S-Formylglutathione hydralase | S-Formylglutathione + H2O <=> Formate + Reduced glutathione + H+ | cytosol | 3.1.2.12 | sps_RS21140 | -
S-(hydroxymethyl)glutathione synthase | Formaldehyde + Reduced glutathione <=> S-(Hydroxymethyl)glutathione | cytosol | 4.4.1.22 | sps_RS07340 or sps_RS24790 | -
S-(hydroxymethyl)glutathione dehydrogenase | S-(Hydroxymethyl)glutathione + NAD+ => S-Formylglutathione + H+ + NADH | cytosol | 1.1.1.284 | sps_RS21145 | -
phosphoglycolate phosphatase | 2-Phosphoglycolate + H2O => Glycolate + Phosphate | cytosol | 3.1.3.18 | sps_RS26595 | -
phosphomannomutase | D-Mannose 1-phosphate <=> D-Mannose 6-phosphate | cytosol | 5.4.2.8 | sps_RS16065 or sps_RS09635 | -
phosphopentomutase | alpha-D-Ribose 1-phosphate <=> alpha-D-Ribose 5-phosphate | cytosol | 5.4.2.7 | sps_RS20870 | -
Neopullulanase | 3 H2O + Maltoheptaose => D-Glucose + 3 Maltose | periplasm | 3.2.1.135 | sps_RS03480 | -
ribokinase | ATP + D-Ribose => ADP + H+ + alpha-D-Ribose 5-phosphate | cytosol | 2.7.1.15 | sps_RS13530 | -
Trehalase | H2O + Trehalose => 2 D-Glucose | cytosol | 3.2.1.28 | sps_RS27235 | -
Trehalose Transport vis PTS | 2 H+ [cytosol] + Phosphoenolpyruvate [cytosol] + Trehalose [periplasm] => Pyruvate [cytosol] + Trehalose-6P [cytosol] | several | - | Gap | -

Genes: sps_RS25600, sps_RS02570, sps_RS10210, sps_RS11615, sps_RS20360, sps_RS11610, sps_RS03765, sps_RS01610, sps_RS11355, sps_RS10265, sps_RS10260, sps_RS12690, sps_RS07515, sps_RS14030, sps_RS13530, sps_RS20880, sps_RS00300, sps_RS00295, sps_RS23935, sps_RS05895, sps_RS06355, Gap, sps_RS01325, sps_RS18105, sps_RS27670, sps_RS24130, sps_RS03510, sps_RS14390, sps_RS14400, sps_RS18075, sps_RS11350, sps_RS03490, sps_RS09490, sps_RS16190, sps_RS21145, sps_RS07340, sps_RS24790, sps_RS06690, sps_RS22825, sps_RS08120, sps_RS11620, sps_RS09950, sps_RS09955, sps_RS09500, sps_RS10485, sps_RS26425, sps_RS09960, sps_RS03475, sps_RS03280, sps_RS03315, sps_RS17575, sps_RS17580, sps_RS26595, sps_RS03845, sps_RS16065, sps_RS09635, sps_RS20870, sps_RS03480, sps_RS21140, sps_RS15405, sps_RS27235, sps_RS18080